Lysine metabolism in Burkholderia gladioli
Subsystem of Burkholderia.gladioli_14_model (LanCong07/maize), a genome-scale metabolic model of Burkholderia gladioli. It holds 3 reactions and 2 genes.
The model file names no subsystems; reactions are grouped by the subsystem or pathway that their identifiers have in BiGG, VMH, KEGG or MetaCyc, so a group may be only a fragment of its pathway.

1. L-aminoadipate-semialdehyde dehydrogenase (NADH), EC 1.2.1.31
   L 2 Aminoadipate 6 semialdehyde + H2O + NAD+ => L 2 Aminoadipate + 2 H+ + NADH  (cytosol)
   Genes: bin3_fa_4
   Rhea 12308, 12309; KEGG R03102; MetaNetX MNXR95158

2. 2 aminoadipate transaminase, EC 2.6.1.39
   2 Oxoadipate + L-Glutamate <=> L 2 Aminoadipate + 2-Oxoglutarate  (cytosol)
   Rhea 12601, 12602; KEGG R01939; MetaNetX MNXR95160

3. Glutaryl CoAdihydrolipoamide S succinyltransferase, EC 2.3.1.61
   S-Glutaryldihydrolipoamide + CoA <=> Dihydrolipoamide + Glutaryl-CoA mitochondria  (cytosol)
   Genes: bin3_fa_31
   MetaNetX MNXR100213